One subsystem of Lactobacillus rhamnosus strain Lrh47 (Tjmoutinho/Lactobacillus), a genome-scale metabolic model of Lacticaseibacillus rhamnosus: 6 reactions and 7 genes.
The model file names no subsystems; reactions are grouped by the subsystem or pathway that their identifiers have in BiGG, VMH, KEGG or MetaCyc, so a group may be only a fragment of its pathway.

1. L-arogenate:2-oxoglutarate aminotransferase, EC 2.6.1.57, 2.6.1.78
   Oxaloacetate + Pretyrosine <=> L-Aspartate + Prephenate  (cytosol)
   Genes: 47715_._280_._peg_._1015 or 47715_._280_._peg_._1738

2. N-(5-Phospho-D-ribosyl)anthranilate:pyrophosphate phosphoribosyl-transferase, EC 2.4.2.18
   Anthranilate + PRPP => PPi + H+ + N-5-phosphoribosyl-anthranilate  (cytosol)
   Genes: 47715_._280_._peg_._616

3. N-(5-Phospho-beta-D-ribosyl)anthranilate ketol-isomerase, EC 5.3.1.24
   N-5-phosphoribosyl-anthranilate <=> 1-(2-carboxyphenylamino)-1-deoxyribulose 5-phosphate  (cytosol)
   Genes: 47715_._280_._peg_._614

4. 1-(2-Carboxyphenylamino)-1-deoxy-D-ribulose-5-phosphate carboxy-lyase(cyclizing), EC 4.1.1.48
   H+ + 1-(2-carboxyphenylamino)-1-deoxyribulose 5-phosphate => H2O + CO2 + Indoleglycerol phosphate  (cytosol)
   Genes: 47715_._280_._peg_._615

5. (1S,2R)-1-C-(indol-3-yl)glycerol 3-phosphate D-glyceraldehyde-3-phosphate-lyase, EC 4.1.2.8, 4.2.1.20
   Indoleglycerol phosphate <=> Glyceraldehyde3-phosphate + indol  (cytosol)
   Genes: 47715_._280_._peg_._612 and 47715_._280_._peg_._613

6. L-serine hydro-lyase (adding indole; L-tryptophan-forming), EC 4.2.1.122, 4.2.1.20
   L-Serine + indol => H2O + L-Tryptophan  (cytosol)
   Genes: 47715_._280_._peg_._612 and 47715_._280_._peg_._613

Subsystem: Phenylalanine, tyrosine and tryptophan biosynthesis